Path2Models BMID000000142530: Isoquinoline alkaloid biosynthesis
Organism: Lactobacillus rhamnosus (strain ATCC 53103 / GG)
2 reactions and 2 genes.
The model assigns no subsystems; reactions are grouped by the KEGG pathway of their KEGG reaction, so a group may be only a fragment of its pathway. Arrows are two-way because the pipeline did not curate directions.

1. L-tyrosine:2-oxoglutarate aminotransferase, EC 2.6.1.1, 2.6.1.5, 2.6.1.57, 2.6.1.9
   2-oxoglutarate + L-tyrosine zwitterion ⇌ 3-(4-hydroxyphenyl)pyruvate + L-glutamate  (intracellular)
   Genes: LRHM_1379 or LRHM_1389

2. L-Tyrosine:oxygen oxidoreductase (deaminating), EC 1.4.3.2
   H(+) + H2O + dioxygen + L-tyrosine zwitterion ⇌ H(+) + NH4(+) + 3-(4-hydroxyphenyl)pyruvate + hydrogen peroxide  (intracellular)
   Genes: LRHM_1379 or LRHM_1389

Genes: LRHM_1379, LRHM_1389